Alanine, aspartate and glutamate metabolism in Eubacterium siraeum 70/3
Subsystem of Path2Models BMID000000142349, a genome-scale metabolic model of Eubacterium siraeum 70/3. It holds 18 reactions and 18 genes.
The model assigns no subsystems; reactions are grouped by the KEGG pathway of their KEGG reaction, so a group may be only a fragment of its pathway. Arrows are two-way because the pipeline did not curate directions.

- H2O + L-glutamine zwitterion + 5-phosphoribosyl diphosphate <-> diphosphate(3-) + 5-phosphonato-D-ribosylaminium(1-) + L-glutamate in the intracellular. 5-phosphoribosylamine:diphosphate phospho-alpha-D-ribosyltransferase (glutamate-amidating) (EC 2.4.2.14), encoded by EUS_18280 or EUS_18290.
- H2O + 2 ATP + L-glutamine zwitterion + bicarbonate <-> 2 H(+) + carbamoyl phosphate(2-) + 2 ADP + L-glutamate + phosphate in the intracellular. hydrogen-carbonate:L-glutamine amido-ligase (ADP-forming, carbamate-phosphorylating) (EC 6.3.5.5), encoded by EUS_16540 or EUS_19930 or EUS_19940.
- H(+) + N-carbamoyl-L-aspartate(2-) + phosphate <-> carbamoyl phosphate(2-) + L-aspartate(1-) in the intracellular. carbamoyl-phosphate:L-aspartate carbamoyltransferase (EC 2.1.3.2), encoded by EUS_01550.
- H(+) + IMP(2-) + L-aspartate(1-) + GTP <-> 2 H(+) + GDP(2-) + N(6)-(1,2-dicarboxylatoethyl)-AMP(4-) + phosphate in the intracellular. IMP:L-aspartate ligase (GDP-forming) (EC 6.3.4.4), encoded by EUS_15380.
- AMP + fumarate(2-) <-> N(6)-(1,2-dicarboxylatoethyl)-AMP(4-) in the intracellular. N6-(1,2-dicarboxyethyl)AMP AMP-lyase (fumarate-forming) (EC 4.3.2.2), encoded by EUS_28160.
- H2O + ATP + L-glutamine zwitterion + L-aspartate(1-) <-> H(+) + diphosphate(3-) + AMP + L-asparagine zwitterion + L-glutamate in the intracellular. L-aspartate:L-glutamine amido-ligase (AMP-forming) (EC 6.3.5.4), encoded by EUS_20360 or EUS_24720 or EUS_20630.
- NH4(+) + L-aspartate(1-) <-> L-asparagine zwitterion + H2O in the intracellular. L-Asparagine amidohydrolase (EC 3.5.1.1, 3.5.1.38, 3.5.5.4), encoded by EUS_24720 or EUS_20360.
- H(+) + diphosphate(3-) + AMP + L-asparagine zwitterion <-> NH4(+) + ATP + L-aspartate(1-) in the intracellular. L-aspartate:ammonia ligase (AMP-forming) (EC 6.3.1.1, 6.3.5.4), encoded by EUS_20360 or EUS_24720.
- H2O + dioxygen + L-aspartate(1-) <-> NH4(+) + hydrogen peroxide + oxaloacetate in the intracellular. L-Aspartic acid:oxygen oxidoreductase (deaminating) (EC 1.4.3.15, 1.4.3.16, 1.4.3.2), encoded by EUS_21900.
- H2O + NADP(+) + L-glutamate <-> H(+) + NH4(+) + 2-oxoglutarate + NADPH in the intracellular. L-Glutamate:NADP+ oxidoreductase (deaminating) (EC 1.4.1.13, 1.4.1.2, 1.4.1.3, 1.4.1.4), encoded by EUS_06500 or EUS_20630.
- H(+) + 2-oxoglutarate + L-glutamine zwitterion + NADPH <-> NADP(+) + 2 L-glutamate in the intracellular. L-Glutamate:NADP+ oxidoreductase (transaminating) (EC 1.4.1.13), encoded by EUS_20630 or EUS_06500 or EUS_20360.
- H(+) + NADH(2-) + 2-oxoglutarate + L-glutamine zwitterion <-> NAD(+) + 2 L-glutamate in the intracellular. L-glutamate:NAD+ oxidoreductase (transaminating) (EC 1.4.1.14), encoded by EUS_20630 or EUS_06500 or EUS_20360.
- H(+) + L-glutamine zwitterion + ADP + phosphate <-> NH4(+) + ATP + L-glutamate in the intracellular. L-Glutamate:ammonia ligase (ADP-forming) (EC 6.3.1.2), encoded by EUS_19010.
- L-glutamine zwitterion + beta-D-fructofuranose 6-phosphate(2-) <-> 2-ammonio-2-deoxy-D-glucopyranose 6-phosphate(1-) + L-glutamate in the intracellular. L-glutamine:D-fructose-6-phosphate isomerase (deaminating) (EC 2.6.1.16), encoded by EUS_20710 or EUS_09440.
- H2O + NAD(+) + L-glutamate <-> H(+) + NADH(2-) + NH4(+) + 2-oxoglutarate in the intracellular. L-glutamate:NAD+ oxidoreductase (deaminating) (EC 1.4.1.2, 1.4.1.3, 1.4.1.4), encoded by EUS_06500 or EUS_20630.
- H2O + L-glutamine zwitterion <-> NH4(+) + L-glutamate in the intracellular. L-Glutamine amidohydrolase (EC 1.4.1.13, 1.4.7.1, 3.5.1.2, 3.5.1.38, 4.3.3.6, 6.3.5.4, 6.3.5.5), encoded by EUS_19010.
- H(+) + diphosphate(3-) + AMP + (N(omega)-L-arginino)succinate(1-) <-> L-citrulline zwitterion + ATP + L-aspartate(1-) in the intracellular. L-Citrulline:L-aspartate ligase (AMP-forming) (EC 6.3.4.5), encoded by EUS_16130.
- L-argininium(1+) + fumarate(2-) <-> (N(omega)-L-arginino)succinate(1-) in the intracellular. 2-(Nomega-L-arginino)succinate arginine-lyase (fumarate-forming) (EC 4.3.2.1), encoded by EUS_16120.